Fatty acid oxidation in Aeromonas veronii AER39
Subsystem of AGORA2 Aeromonas veronii AER39, a genome-scale metabolic model of Aeromonas veronii AER39, version 2.01. It holds 18 reactions and 20 genes.

reaction | equation | compartment | EC | gene rule | PMID
ACACT2r: acetyl-CoA C-acyltransferase (butanoyl-CoA) (r) | Acetyl-CoA + Butanoyl-CoA ⇌ 3-Oxohexanoyl-CoA + CoA | cytosol | 2.3.1.16 | (WP_005333231.1 or HMPREF1167_RS00475 or HMPREF1167_RS16270 or HMPREF1167_RS00415 or WP_005339477.1) or (HMPREF1167_RS00415 or HMPREF1167_RS16270 or HMPREF1167_RS00475 or WP_005333250.1) | -
ACACT3r: acetyl-CoA C-acyltransferase (hexanoyl-CoA) (r) | Acetyl-CoA + Hexanoyl-CoA (n-C6:0CoA) ⇌ 3-Oxooctanoyl-CoA + CoA | cytosol | 2.3.1.16 | HMPREF1167_RS16270 or WP_005333231.1 or HMPREF1167_RS00475 or HMPREF1167_RS00415 or WP_005339477.1 | -
ACACT4r: acetyl-CoA C-acyltransferase (octanoyl-CoA) (r) | Acetyl-CoA + Octanoyl-CoA (n-C8:0CoA) ⇌ 3-Oxodecanoyl-CoA + CoA | cytosol | 2.3.1.16 | HMPREF1167_RS00415 or WP_005339477.1 or WP_005333231.1 or HMPREF1167_RS00475 or HMPREF1167_RS16270 | -
ACACT5r: acetyl-CoA C-acyltransferase (decanoyl-CoA) (r) | Acetyl-CoA + Decanoyl-CoA (n-C10:0CoA) ⇌ 3-Oxododecanoyl-CoA + CoA | cytosol | 2.3.1.16 | WP_005339477.1 or HMPREF1167_RS00415 or HMPREF1167_RS16270 or HMPREF1167_RS00475 or WP_005333231.1 | -
ACACT6r: acetyl-CoA C-acyltransferase (dodecanoyl-CoA) (r) | Acetyl-CoA + Dodecanoyl-CoA (n-C12:0CoA) ⇌ 3-Oxotetradecanoyl-CoA + CoA | cytosol | 2.3.1.16 | HMPREF1167_RS00415 or WP_005339477.1 or WP_005333231.1 or HMPREF1167_RS00475 or HMPREF1167_RS16270 | -
ACACT7r: acetyl-CoA C-acyltransferase (tetradecanoyl-CoA) (r) | Acetyl-CoA + Tetradecanoyl-CoA (n-C14:0CoA) ⇌ 3-oxopalmitoyl-CoA(4-) + CoA | cytosol | 2.3.1.16 | HMPREF1167_RS16270 or WP_005333231.1 or HMPREF1167_RS00475 or HMPREF1167_RS00415 or WP_005339477.1 | -
CE4843HYDc: Acylcoa Hydrolase, Cis, Cis-11, 14-Eicosadienoyl Coenzyme A | cis,cis-11,14-eicosadienoyl-CoA + H2O → CoA + Cis,Cis-11,14-Eicosadienoic Acid + H+ | cytosol | - | WP_005339582.1 or HMPREF1167_RS16600 | -
DCOAH: (13Z,16Z)-Docosadi-13,16-enoyl-CoA hydrolase | (13Z,16Z)-Docosadi-13,16-enoyl-CoA + H2O ⇌ CoA + 13,16-Docosadienoic acid + 2 H+ | cytosol | - | HMPREF1167_RS16600 or WP_005339582.1 | -
FA80ACPHi: fatty-acyl-ACP hydrolase | H2O + Octanoyl-ACP (n-C8:0ACP) → acyl carrier protein + H+ + octanoate (n-C8:0) | cytosol | 3.1.2.21 | HMPREF1167_RS16600 or WP_005339582.1 | -
ACOATA: Acetyl Coenzyme A Acp Transacylase | acyl carrier protein + Acetyl-CoA ⇌ Acetyl-ACP + CoA | cytosol | 2.3.1.38 | (HMPREF1167_RS00195 and (HMPREF1167_RS00215 or HMPREF1167_RS13140 or HMPREF1167_RS14405)) or WP_005335755.1 | -
FAACPH: fatty-acyl-ACP hydrolase | Decanoyl-ACP (n-C10:0ACP) + H2O ⇌ acyl carrier protein + caprate + H+ | cytosol | - | WP_005339582.1 or HMPREF1167_RS16600 | -
MCOATA: Malonyl Coenzyme A-Acp Transacylase | acyl carrier protein + Malonyl-CoA ⇌ CoA + Malonyl-[acyl-carrier protein] | cytosol | 2.3.1.85 | HMPREF1167_RS00210 or WP_005333161.1 | -
HACLCOAOR: (3S)-3-Hydroxyacyl-CoA:NAD+ oxidoreductase | (S)-3-Hydroxyacyl-CoA + NAD+ ⇌ 3-Oxoacyl-CoA + H+ + NADH | cytosol | - | HMPREF1167_RS16275 or HMPREF1167_RS00410 | -
HMR_0366: Palmitoyl Coenzyme A Hydrolase | clupanodonyl CoA + H2O → clupanodonic acid + CoA + H+ | cytosol | 3.1.2.2 | HMPREF1167_RS16600 or WP_005339582.1 | -
HMR_0382: Palmitoyl Coenzyme A Hydrolase | 11Z,14Z,17Z-Eicosatrienoyl Coenzyme A + H2O → 11,14,17-Eicosatrienoic acid + CoA + H+ | cytosol | 3.1.2.2 | WP_005339582.1 or HMPREF1167_RS16600 | -
HMR_0414: Palmitoyl Coenzyme A Hydrolase | adrenyl coenzyme A + H2O → adrenic acid + CoA + H+ | cytosol | 3.1.2.2 | WP_005339582.1 or HMPREF1167_RS16600 | -
HPODTNT: (9Z,11E,15Z)-(13S)-hydroperoxyoctadeca-9,11,15-trienoate 12,13-hydro-lyase [(9Z,15Z)-(13S)-12,13-epoxyoctadeca-9,11,15-trienoate... <Preview truncated at 128 characters> | (9Z,11E,14Z)-(13S)-13-Hydroperoxyoctadeca-9,11,14-trienoic acid ⇌ (9Z,15Z)-(13S)-12,13-Epoxyoctadeca-9,11,15-trienoic acid + H2O | cytosol | - | WP_005333666.1 | -
PCOAAT: Palmitoyl-CoA:retinol O-acyltransferase | O2 + Palmitoyl-CoA (n-C16:0CoA) + All-trans-Retinol → Retinyl Palmitate + CoA + H2O | cytosol | - | pta or HMPREF1167_RS15275 | -